# Proteasome - Cryptococcus deneoformans B-3501A
KEGG pathway cnb03050
Organism: Cryptococcus deneoformans B-3501A (Eukaryotes > Fungi > Basidiomycetes > Tremellomycetes)
Projected from a reference pathway through KEGG orthologs, so not all of it need apply to this organism.
Class: Genetic Information Processing > Folding, sorting and degradation

## Genes
CNBA0510: hypothetical protein [K03033]
CNBA3100: hypothetical protein [K06693]
CNBD4250: hypothetical protein [K03035]
CNBN0880: hypothetical protein [K03036]
CNBK3130: hypothetical protein [K03037]
CNBA0350: hypothetical protein [K03038]
CNBB0760: hypothetical protein [K03039]
CNBA2000: hypothetical protein [K03030]
CNBB3520: hypothetical protein [K03031]
CNBA4450: hypothetical protein [K03029]
CNBJ3370: hypothetical protein [K03028]
CNBM1640: hypothetical protein [K03032]
CNBE1500: hypothetical protein [K06691]
CNBG1220: hypothetical protein [K03061]
CNBE3010: hypothetical protein [K03062]
CNBJ2480: hypothetical protein [K03066]
CNBJ0160: hypothetical protein [K03064]
CNBM1410: hypothetical protein [K03065]
CNBB1810: hypothetical protein [K03063]
CNBF4630: hypothetical protein [K06699]
CNBB0890: hypothetical protein [K02730; EC 3.4.25.1]
CNBB1470: hypothetical protein [K02726; EC 3.4.25.1]
CNBF2840: hypothetical protein [K02728; EC 3.4.25.1]
CNBD4670: hypothetical protein [K02731; EC 3.4.25.1]
CNBL1310: hypothetical protein [K02729; EC 3.4.25.1]
CNBB0240: hypothetical protein [K02725; EC 3.4.25.1]
CNBI3160: hypothetical protein [K02727; EC 3.4.25.1]
CNBB2630: hypothetical protein [K02738; EC 3.4.25.1]
CNBC3700: hypothetical protein [K02739; EC 3.4.25.1]
CNBA3530: hypothetical protein [K02735; EC 3.4.25.1]
CNBC2170: hypothetical protein [K02734; EC 3.4.25.1]
CNBF2630: hypothetical protein [K02737; EC 3.4.25.1]
CNBF3630: hypothetical protein [K02732; EC 3.4.25.1]
CNBK0530: hypothetical protein [K02736; EC 3.4.25.1]
CNBD2000: hypothetical protein [K11599]
